Nucleotide Salvage Pathway in an organism or community that the file does not name
Subsystem of EcuniculiEC3 (maureencarey/paradigm), a genome-scale metabolic model of an organism or community that the file does not name. It holds 44 reactions and 20 genes.
The model file names no subsystems; reactions are grouped by the subsystem or pathway that their identifiers have in BiGG, VMH, KEGG or MetaCyc, so a group may be only a fragment of its pathway.

1. Adenosine kinase (ADNK1), EC 2.7.1.74, 2.7.1.20
   Adenosine + ATP → ADP + AMP + H+  (cytoplasm)
   Genes: AEWR_060600-t26_1-p1
   Rhea 20826, 20825; KEGG R00185; MetaNetX MNXR95456

2. Deoxyuridine kinase (ATP:Deoxyuridine) (DURIK1), EC 2.7.1.145, 2.7.1.21
   ATP + Deoxyuridine → ADP + DUMP + H+  (cytoplasm)
   Genes: AEWR_010560-t26_1-p1
   Rhea 28206, 28207; KEGG R02099; MetaNetX MNXR97817

3. Uridylate kinase (dUMP) (URIDK2r), EC 2.7.4.13, 2.7.4.9, 2.7.4.4
   ATP + DUMP → ADP + DUDP  (cytoplasm)
   Genes: AEWR_031200-t26_1-p1
   Rhea 30657, 30656; KEGG R02098; MetaNetX MNXR105160

4. Nucleoside-diphosphate kinase (ATP:dUDP) (NDPK6), EC 2.7.4.6
   ATP + DUDP → ADP + DUTP  (cytoplasm)
   Genes: AEWR_061520-t26_1-p1
   Rhea 28584, 28583; KEGG R02331; MetaNetX MNXR101938

5. DUTP diphosphatase (DUTPDP), EC 3.6.1.-, 3.6.1.9, 3.6.1.23
   DUTP + H2O → DUMP + H+ + Diphosphate  (cytoplasm)
   Genes: AEWR_060380-t26_1-p1
   Rhea 10251, 10249; KEGG R02100; MetaNetX MNXR97822

6. Thymidylate synthase (TMDS), EC 2.1.1.45
   DUMP + 5,10-Methylenetetrahydrofolate → 7,8-Dihydrofolate + DTMP  (cytoplasm)
   Genes: AEWR_080050-t26_1-p1
   Rhea 12107, 12106; KEGG R02101; MetaNetX MNXR104889

7. DTMP kinase (DTMPK), EC 2.7.4.13, 2.7.4.9, 2.7.4.12
   ATP + DTMP → ADP + DTDP  (cytoplasm)
   Genes: AEWR_041170-t26_1-p1
   Rhea 13520, 13518; KEGG R02094; MetaNetX MNXR97804

8. Nucleoside-diphosphate kinase (ATP:dTDP) (NDPK4), EC 2.7.4.6
   ATP + DTDP → ADP + DTTP  (cytoplasm)
   Genes: AEWR_061520-t26_1-p1
   Rhea 27685, 27683; KEGG R02093; MetaNetX MNXR101937

9. Nucleoside triphosphate pyrophosphorylase (dttp) (NTPP7), EC 3.6.1.19, 3.6.1.9
   DTTP + H2O → DTMP + H+ + Diphosphate  (cytoplasm)
   Genes: AEWR_041130 or AEWR_050850
   Rhea 28535, 28536; KEGG R11323; MetaNetX MNXR97809

10. Ribonucleoside-diphosphate reductase (ADP) (glutaredoxin) (RNDR1b)
   ADP + Glutaredoxin (reduced) → DADP + Glutaredoxin (oxidized) + H2O  (cytoplasm)
   Genes: AEWR_051390-t26_1-p1
   MetaNetX MNXR104061

11. Nucleoside-diphosphate kinase (ATP:dADP) (NDPK8), EC 2.7.4.6
   ATP + DADP → ADP + DATP  (cytoplasm)
   Genes: AEWR_061520-t26_1-p1
   Rhea 27674, 27677; KEGG R01137; MetaNetX MNXR101940

12. Ribonucleoside-diphosphate reductase (GDP) (glutaredoxin) (RNDR2b)
   GDP + Glutaredoxin (reduced) → DGDP + Glutaredoxin (oxidized) + H2O  (cytoplasm)
   Genes: AEWR_051390-t26_1-p1
   MetaNetX MNXR104063

13. Nucleoside-diphosphate kinase (ATP:dGDP) (NDPK5), EC 2.7.4.6
   ATP + DGDP → ADP + DGTP  (cytoplasm)
   Genes: AEWR_061520-t26_1-p1
   Rhea 27691, 27692; KEGG R01857; MetaNetX MNXR96118

14. Nucleoside triphosphate tripolyhydrolase (NTPTP1), EC 3.1.5.1
   DGTP + H2O → Deoxyguanosine + Inorganic triphosphate  (cytoplasm)
   Rhea 15194, 15193; KEGG R01856; MetaNetX MNXR102057

15. Purine-nucleoside phosphorylase (Deoxyguanosine) (PUNP4), EC 2.4.2.4, 2.4.2.1
   Deoxyguanosine + Phosphate ⇌ 2-Deoxy-D-ribose 1-phosphate + Guanine  (cytoplasm)
   Rhea 27738, 27741; KEGG R01969; MetaNetX MNXR103346

16. Guanine deaminase (GUAD), EC 3.5.4.3
   Guanine + H2O + H+ → Ammonium + Xanthine  (cytoplasm)
   Genes: AEWR_092000-t26_1-p1
   Rhea 14666, 14667; KEGG R01676; MetaNetX MNXR100464

17. Purine-nucleoside phosphorylase (Xanthosine) (PUNP7), EC 2.4.2.1, 2.4.2.-
   Phosphate + Xanthosine ⇌ Alpha-D-Ribose 1-phosphate + Xanthine  (cytoplasm)
   Rhea 27640, 27641; KEGG R02297; MetaNetX MNXR103349

18. Xanthine dehydrogenase (XAND), EC 1.17.1.4
   H2O + Nicotinamide adenine dinucleotide + Xanthine → H+ + Nicotinamide adenine dinucleotide - reduced + Urate  (cytoplasm)
   Rhea 16671, 16672; KEGG R02103; MetaNetX MNXR105225

19. Ribonucleoside-diphosphate reductase (UDP) (glutaredoxin) (RNDR4b)
   Glutaredoxin (reduced) + UDP → DUDP + Glutaredoxin (oxidized) + H2O  (cytoplasm)
   Genes: AEWR_051390-t26_1-p1
   MetaNetX MNXR104067

20. Deoxyadenylate kinase (DADK), EC 2.7.4.13, 2.7.4.11, 2.7.4.3
   ATP + DAMP → ADP + DADP  (cytoplasm)
   Genes: AEWR_060600-t26_1-p1 or AEWR_100880-t26_1-p1
   Rhea 23101, 23102; KEGG R01547; MetaNetX MNXR96117

21. Thymidine kinase (ATP:thymidine) (TMDK1), EC 2.7.1.145, 2.7.1.21
   ATP + Thymidine → ADP + DTMP + H+  (cytoplasm)
   Genes: AEWR_010560-t26_1-p1
   Rhea 19132, 19129; KEGG R01567; MetaNetX MNXR104885

22. UMP kinase (UMPK), EC 2.7.4.4, 2.7.4.22, 2.7.4.14
   ATP + UMP → ADP + UDP  (cytoplasm)
   Genes: AEWR_031200-t26_1-p1
   Rhea 24403, 24402; KEGG R00158; MetaNetX MNXR105118

23. Adentylate kinase (GTP) (ADK3), EC 2.7.4.10, 2.7.4.4
   AMP + GTP → ADP + GDP  (cytoplasm)
   Genes: AEWR_060600-t26_1-p1
   Rhea 29866, 29863; MetaNetX MNXR95452

24. Ap4A synthetase (AP4AS), EC 2.7.7
   2 ATP + H+ → P1,P4-Bis(5'-adenosyl) tetraphosphate + Diphosphate  (cytoplasm)
   Genes: AEWR_040510-t26_1-p1
   Rhea 34936, 34937; MetaNetX MNXR95858

25. Cytosine deaminase (CSND), EC 3.5.4.1
   Cytosine + H2O + H+ → Ammonium + Uracil  (cytoplasm)
   Genes: AEWR_092000-t26_1-p1
   Rhea 20606, 20605; KEGG R00974; MetaNetX MNXR96927

26. Deoxyguanylate kinase (dGMP:ATP) (DGK1), EC 2.7.4.13, 2.7.4.8, 2.7.4.12
   ATP + DGMP → ADP + DGDP  (cytoplasm)
   Genes: AEWR_011080-t26_1-p1
   Rhea 12697, 12700; KEGG R02090; MetaNetX MNXR97320

27. Nucleoside-diphosphate kinase (ATP:GDP) (NDPK1), EC 2.7.4.6
   ATP + GDP → ADP + GTP  (cytoplasm)
   Genes: AEWR_061520-t26_1-p1
   Rhea 27688, 27687; KEGG R00330; MetaNetX MNXR96119

28. Nucleoside-diphosphate kinase (ATP:UDP) (NDPK2), EC 2.7.4.6
   ATP + UDP → ADP + UTP  (cytoplasm)
   Genes: AEWR_061520-t26_1-p1
   Rhea 25098, 25099; KEGG R00156; MetaNetX MNXR101935

29. Ribonucleoside-diphosphate reductase (GDP) (RNDR2), EC 1.17.4.1
   GDP + Reduced thioredoxin → DGDP + H2O + Oxidized thioredoxin  (cytoplasm)
   Genes: (AEWR_060670-t26_1-p1 and AEWR_100840-t26_1-p1) or AEWR_100840-t26_1-p1
   KEGG R02019; MetaNetX MNXR104062

30. Adenylate kinase (ADK1), EC 2.7.4.3
   AMP + ATP → 2 ADP  (cytoplasm)
   Genes: AEWR_060600-t26_1-p1 or AEWR_100880-t26_1-p1
   Rhea 12974, 12976; KEGG R00127; MetaNetX MNXR95450

31. Adentylate kinase (ITP) (ADK4)
   AMP + ITP → ADP + IDP  (cytoplasm)
   Genes: AEWR_060600-t26_1-p1
   Rhea 29869, 29870; MetaNetX MNXR95453

32. Cytidylate kinase (CMP) (CYTK1), EC 2.7.4.25, 2.7.4.14
   ATP + CMP → ADP + CDP  (cytoplasm)
   Genes: AEWR_031200-t26_1-p1
   Rhea 11603, 11602; KEGG R00512; MetaNetX MNXR97047

33. Nucleoside-diphosphate kinase (ATP:CDP) (NDPK3), EC 2.7.4.6
   ATP + CDP → ADP + CTP  (cytoplasm)
   Genes: AEWR_061520-t26_1-p1
   Rhea 25239, 25237; KEGG R00570; MetaNetX MNXR101936

34. Ribonucleoside-diphosphate reductase (CDP) (RNDR3), EC 1.17.4.1
   CDP + Reduced thioredoxin → DCDP + H2O + Oxidized thioredoxin  (cytoplasm)
   Genes: (AEWR_060670-t26_1-p1 and AEWR_100840-t26_1-p1) or AEWR_100840-t26_1-p1
   KEGG R02024; MetaNetX MNXR104064

35. Nucleoside-diphosphate kinase (ATP:dCDP) (NDPK7), EC 2.7.4.6
   ATP + DCDP → ADP + DCTP  (cytoplasm)
   Genes: AEWR_061520-t26_1-p1
   Rhea 27681, 27680; KEGG R02326; MetaNetX MNXR101939

36. Ribonucleoside-diphosphate reductase (CDP) (glutaredoxin) (RNDR3b)
   CDP + Glutaredoxin (reduced) → DCDP + Glutaredoxin (oxidized) + H2O  (cytoplasm)
   Genes: AEWR_051390-t26_1-p1
   MetaNetX MNXR104065

37. Cytidylate kinase (dCMP) (CYTK2), EC 2.7.4.13, 2.7.4.25, 2.7.4.14
   ATP + DCMP → ADP + DCDP  (cytoplasm)
   Genes: AEWR_031200-t26_1-p1
   Rhea 25094, 25096; KEGG R01665; MetaNetX MNXR97053

38. Dihydrouracil dehydrogenase (NAD) (DURADx), EC 1.3.1.1
   5,6-dihydrouracil + Nicotinamide adenine dinucleotide → H+ + Nicotinamide adenine dinucleotide - reduced + Uracil  (cytoplasm)
   Genes: AEWR_111310-t26_1-p1
   Rhea 20192, 20190; KEGG R00977; MetaNetX MNXR97816

39. Ribonucleoside-diphosphate reductase (ADP) (RNDR1), EC 1.17.4.1
   ADP + Reduced thioredoxin → DADP + H2O + Oxidized thioredoxin  (cytoplasm)
   Genes: (AEWR_060670-t26_1-p1 and AEWR_100840-t26_1-p1) or AEWR_100840-t26_1-p1
   KEGG R02017; MetaNetX MNXR104060

40. Ribonucleoside-diphosphate reductase (UDP) (RNDR4), EC 1.17.4.1
   Reduced thioredoxin + UDP → DUDP + H2O + Oxidized thioredoxin  (cytoplasm)
   Genes: (AEWR_060670-t26_1-p1 and AEWR_100840-t26_1-p1) or AEWR_100840-t26_1-p1
   KEGG R02018; MetaNetX MNXR104066

41. Guanylate cyclase (GUACYC), EC 4.6.1.1, 4.6.1.2
   GTP → 3',5'-Cyclic GMP + Diphosphate  (cytoplasm)
   Genes: AEWR_090480 or AEWR_111150
   Rhea 13668, 13667; KEGG R00434; MetaNetX MNXR100463

42. 3',5'-cyclic-nucleotide phosphodiesterase (PDE4), EC 3.1.4.17, 3.1.4.35
   3',5'-Cyclic GMP + H2O → GMP + H+  (cytoplasm)
   Genes: AEWR_030020
   Rhea 16960, 16958; KEGG R01234; MetaNetX MNXR100078

43. Guanylate kinase (GMP:ATP) (GK1), EC 2.7.4.8
   ATP + GMP → ADP + GDP  (cytoplasm)
   Genes: AEWR_011080-t26_1-p1
   Rhea 20782, 20783; KEGG R00332; MetaNetX MNXR100144

44. 5'-nucleotidase (XMP) (NTD10), EC 3.1.3.5
   H2O + Xanthosine 5'-phosphate → Phosphate + Xanthosine  (cytoplasm)
   Rhea 28530, 28533; KEGG R02719; MetaNetX MNXR102029